One subsystem of HalomonasModelFBC (EnuhBlaise/Halomonas-elongata-Genome-Scale-Model), a genome-scale metabolic model of Halomonas: 8 reactions and 8 genes.
The model file names no subsystems; reactions are grouped by the subsystem or pathway that their identifiers have in BiGG, VMH, KEGG or MetaCyc, so a group may be only a fragment of its pathway.

reaction | equation | compartment | EC | gene rule | PMID
4 hydroxyphenylacetate 3 monooxygenase FADH2 | FADH2 + O2 + 4-Hydroxyphenylacetate => FAD + H2O + 3-4-Dihydroxyphenylacetate | cytosol | 1.14.14.9 | fig_2745_489_peg_870 | -
3 4 dihydroxyphenylacetate 2 3 dioxygenase | O2 + 3-4-Dihydroxyphenylacetate => H+ + 2-Hydroxy-5-carboxymethylmuconate-Semialdehyde | cytosol | 1.13.11.15 | fig_2745_489_peg_3819 | -
4 carboxy 2 hydroxymuconate 6 semialdehyde dehydrogenase | H2O + NAD+ + 2-Hydroxy-5-carboxymethylmuconate-Semialdehyde => 2 H+ + NADH + 5-Carboxymethyl-2-hydroxymuconate | cytosol | 1.2.1.60 | fig_2745_489_peg_836 | -
5 carboxymethyl 2 hydroxymuconate delta isomerase | 5-Carboxymethyl-2-hydroxymuconate => 5-Carboxy-2-oxohept-3-enedioate | cytosol | 5.3.3.10 | fig_2745_489_peg_470 | -
5 carboxy 2 oxohept 3 enedioate decarboxylation | H+ + 5-Carboxy-2-oxohept-3-enedioate => CO2 + 2-Hydroxyhepta-2-4-dienedioate | cytosol | - | fig_2745_489_peg_1137 or fig_2745_489_peg_936 | -
2hh24dd hydratase | H2O + 2-Hydroxyhepta-2-4-dienedioate => 4-Hydroxy-2-ketopimelate | cytosol | - | - | -
4h2kpi Lyase | 4-Hydroxy-2-ketopimelate => Pyruvate + Succinic semialdehyde | cytosol | 4.1.2.52 | fig_2745_489_peg_924 | -
4 hydroxyphenylacetate 3 monooxygenase nadh | H+ + NADH + O2 + 4-Hydroxyphenylacetate => H2O + NAD+ + 3-4-Dihydroxyphenylacetate | cytosol | 1.14.14.9 | fig_2745_489_peg_3904 or fig_2745_489_peg_870 | -

Subsystem: 4 hydroxyphenylacetate catabolism